SRR9220541.asm1 (Gibbons-Lab/2021_microbiome_course_data): Valine, leucine and isoleucine degradation
Organism: an organism or community that the file does not name
12 reactions and 17 genes.
The model file names no subsystems; reactions are grouped by the subsystem or pathway that their identifiers have in BiGG, VMH, KEGG or MetaCyc, so a group may be only a fragment of its pathway.

1. Methylcrotonoyl-CoA carboxylase (MCCC), EC 6.4.1.4
   3-Methylbut-2-enoyl-CoA + ATP + Bicarbonate -> 3-Methylglutaconyl-CoA + ADP + H+ + Phosphate  (cytosol)
   Genes: k141_179_19

2. Methylglutaconyl-CoA hydratase (MGCH), EC 4.2.1.18
   3-Methylglutaconyl-CoA + H2O <-> Hydroxymethylglutaryl CoA  (cytosol)
   Genes: k141_138_78 or k141_184_5

3. MCTC_1
   3-Methylbut-2-enoyl-CoA + ATP + Bicarbonate -> 3-Methylglutaconyl-CoA + ADP + Phosphate + H+  (cytosol)
   Genes: k141_63_61

4. 2-oxoisovalerate dehydrogenase (acylating; 4-methyl-2-oxopentaoate) (OIVD1r), EC 1.2.1.25
   4-Methyl-2-oxopentanoate + CoA + NAD+ <-> CO2 + Isovaleryl-CoA + NADH  (cytosol)
   Genes: (k141_261_160 and k141_272_3) or (k141_265_21 and k141_265_22) or (k141_265_22 and k141_272_3)

5. 2-oxoisovalerate dehydrogenase (acylating; 3-methyl-2-oxobutanoate) (OIVD2), EC 1.2.1.25
   3-Methyl-2-oxobutanoate + CoA + NAD+ -> CO2 + Isobutyryl-CoA + NADH  (cytosol)
   Genes: (k141_261_160 and k141_272_3) or (k141_265_21 and k141_265_22) or (k141_265_22 and k141_272_3)

6. R02661 (FADE233)
   FAD + Isobutyryl-CoA <-> 2-Methylprop-2-enoyl-CoA + FADH2  (cytosol)
   Genes: k141_279_1

7. 3-hydroxyacyl-CoA dehydratase (3-hydroxyisobutyryl-CoA) (mitochondria) (ECOAH12), EC 4.2.1.17
   2-Methylprop-2-enoyl-CoA + H2O -> (S)-3-Hydroxyisobutyryl-CoA  (cytosol)
   Genes: k141_138_78 or k141_184_5 or k141_327_75

8. 2-oxoisovalerate dehydrogenase (acylating; 3-methyl-2-oxopentanoate) (OIVD3), EC 1.2.1.25
   (S)-3-Methyl-2-oxopentanoate + CoA + NAD+ -> 2-Methylbutanoyl-CoA + CO2 + NADH  (cytosol)
   Genes: (k141_261_160 and k141_272_3) or (k141_265_21 and k141_265_22) or (k141_265_22 and k141_272_3)

9. 2-oxoisovalerate dehydrogenase (acylating; 3-methyl-2-oxopentanoate) (ACOADH1), EC 1.3.99.3
   2-Methylbutanoyl-CoA + FAD -> Trans-2-Methylbut-2-enoyl-CoA + FADH2  (cytosol)
   Genes: k141_279_1

10. 2 Methylprop 2 enoyl CoA  2 Methylbut 2 enoyl CoA (ECOAH9ir), EC 4.2.1.17
   Trans-2-Methylbut-2-enoyl-CoA + H2O -> (S)-3-Hydroxy-2-methylbutyryl-CoA  (cytosol)
   Genes: k141_138_78 or k141_184_5 or k141_19_6 or k141_327_75

11. 3 hydroxyacyl CoA dehydrogenase  2 Methylacetoacetyl CoA (HACD9), EC 1.1.1.178, 1.1.1.35
   (S)-3-Hydroxy-2-methylbutyryl-CoA + NAD+ <-> 2-Methyl-3-acetoacetyl-CoA + H+ + NADH  (cytosol)
   Genes: k141_266_52 or k141_45_1 or k141_63_91

12. 2-Methylacetyl-CoA thiolase (MACCOAT), EC 2.3.1.16, 2.3.1.9
   2-Methyl-3-acetoacetyl-CoA + CoA -> Acetyl-CoA + Propanoyl-CoA  (cytosol)
   Genes: k141_138_158 or k141_138_34 or k141_63_90

Genes: k141_279_1, k141_138_78, k141_184_5, k141_327_75, k141_19_6, k141_266_52, k141_45_1, k141_63_91, k141_138_158, k141_138_34, k141_63_90, k141_179_19, k141_63_61, k141_261_160, k141_272_3, k141_265_21, k141_265_22